Purine metabolism in an organism or community that the file does not name
Subsystem of Genome-scale model of Yarrowia lipolytica (edkerk/YarrowiaLipolytica-GEM), a genome-scale metabolic model of an organism or community that the file does not name. It holds 86 reactions.

reaction | equation | compartment | EC | gene rule | PMID
3',5'-cyclic-nucleotide phosphodiesterase | H2O + 3',5'-cyclic dAMP => H+ + dAMP | cytoplasm | 3.1.4.17 | - | -
5'-nucleotidase (dAMP) | H2O + dAMP => phosphate + 2'-deoxyadenosine | cytoplasm | 3.1.3.5 | - | -
purine-nucleoside phosphorylase (deoxyadenosine) | phosphate + 2'-deoxyadenosine <=> adenine + 2-deoxy-D-ribofuranose 1-phosphate | cytoplasm | 2.4.2.1 | - | -
adenine phosphoribosyltransferase | adenine + PRPP => AMP + diphosphate | cytoplasm | 2.4.2.7 | - | -
purine-nucleoside phosphorylase (adenosine) | phosphate + adenosine <=> adenine + alpha-D-ribose 1-phosphate | cytoplasm | 2.4.2.1 | - | -
phosphopentomutase | alpha-D-ribose 1-phosphate <=> ribose-5-phosphate | cytoplasm | 5.4.2.2 | - | -
phosphoribosylpyrophosphate synthetase | ATP + ribose-5-phosphate => H+ + AMP + PRPP | cytoplasm | 2.7.6.1 | - | -
guanine phosphoribosyltransferase | PRPP + guanine => GMP + diphosphate | cytoplasm | 2.4.2.7 | - | -
guanylate kinase | GMP + ATP => ADP + GDP | cytoplasm | 2.7.4.8 | - | -
guanylate kinase (GMP:dATP) | GMP + dATP <=> GDP + dADP | cytoplasm | 2.7.4.8 | - | -
nucleoside diphosphate kinase | ATP + dADP => ADP + dATP | cytoplasm | 2.7.4.6 | - | -
deoxyadenylate kinase | dAMP + ATP <=> ADP + dADP | cytoplasm | 2.7.4.3 | - | -
5'-nucleotidase (GMP) | H2O + GMP => phosphate + guanosine | cytoplasm | 3.1.3.5 | - | -
gnnuc | guanosine => D-ribose + guanine | cytoplasm | 3.2.2.1 | - | -
guanine deaminase | H+ + H2O + guanine => ammonium + 9H-xanthine | cytoplasm | 3.5.4.3 | - | -
purine-nucleoside phosphorylase (xanthosine) | phosphate + xanthosine <=> 9H-xanthine + alpha-D-ribose 1-phosphate | cytoplasm | 2.4.2.1 | - | -
xanthine phosphoribosyltransferase | PRPP + 9H-xanthine => diphosphate + xanthosine-5-phosphate | cytoplasm | 2.4.2.8 | - | -
GMP synthase | H2O + L-glutamine + ATP + xanthosine-5-phosphate => 2 H+ + L-glutamate + AMP + GMP + diphosphate | cytoplasm | 6.3.5.2 | - | -
5'-nucleotidase (XMP) | H2O + xanthosine-5-phosphate => phosphate + xanthosine | cytoplasm | 3.1.3.5 | - | -
xanthine dehydrogenase | H2O + NAD + 9H-xanthine => H+ + NADH + urate | cytoplasm | 1.17.1.4 | - | -
urate oxidase | H2O + oxygen + urate => hydrogen peroxide + 5-hydroxyisourate | cytoplasm | 1.7.3.3 | - | -
hydroxyisourate hydrolase | H2O + 5-hydroxyisourate => OHCU | cytoplasm | 3.5.2.17 | - | -
OHCU decarboxylase | OHCU <=> CO2 + allantoin | cytoplasm | 4.1.1.97 | - | -
allantoinase | H2O + allantoin <=> H+ + allantoate | cytoplasm | 3.5.2.5 | - | -
allantoate amidinohydrolase | H2O + allantoate <=> urea + ureidoglycolic acid | cytoplasm | 3.5.3.4 | - | -
ureidoglycolate hydrolase | ureidoglycolic acid => glyoxylate + urea | cytoplasm | 3.5.3.19 | - | -
guanosine phosphorylase | phosphate + guanosine <=> guanine + alpha-D-ribose 1-phosphate | cytoplasm | 2.4.2.1 | - | -
purine-nucleoside phosphorylase (deoxyguanosine) | phosphate + 2'-deoxyguanosine <=> 2-deoxy-D-ribofuranose 1-phosphate + guanine | cytoplasm | 2.4.2.1 | - | -
purine-nucleoside phosphorylase (deoxyinosine) | phosphate + 2'-deoxyinosine <=> 2-deoxy-D-ribofuranose 1-phosphate + hypoxanthine | cytoplasm | 2.4.2.1 | - | -
hypoxanthine phosphoribosyltransferase (Hypoxanthine) | PRPP + hypoxanthine => IMP + diphosphate | cytoplasm | 2.4.2.8 | - | -
5'-nucleotidase (IMP) | H2O + IMP => phosphate + inosine | cytoplasm | 3.1.3.5 | - | -
inosine phosphorylase | phosphate + inosine <=> hypoxanthine + alpha-D-ribose 1-phosphate | cytoplasm | 2.4.2.1 | - | -
adenylosuccinate synthase | IMP + GTP + L-aspartate => 2 H+ + phosphate + adenylo-succinate + GDP | cytoplasm | 6.3.4.4 | - | -
adenylosuccinate lyase | adenylo-succinate <=> AMP + fumarate | cytoplasm | 4.3.2.2 | - | -
IMP dehydrogenase | H2O + IMP + NAD => H+ + NADH + xanthosine-5-phosphate | cytoplasm | 1.1.1.205 | - | -
inosine monophosphate cyclohydrolase | phosphoribosyl-formamido-carboxamide <=> H2O + IMP | cytoplasm | 3.5.4.10 | - | -
phosphoribosylpyrophosphate amidotransferase | H2O + L-glutamine + PRPP => L-glutamate + diphosphate + 5-phosphoribosylamine | cytoplasm | 2.4.2.14 | - | -
phosphoribosylglycinamidine synthetase | ATP + L-glycine + 5-phosphoribosylamine => H+ + phosphate + ADP + 5-phospho-ribosyl-glycineamide | cytoplasm | 6.3.4.13 | - | -
glycinamide ribotide transformylase | 10-formyl-THF + 5-phospho-ribosyl-glycineamide => H+ + 5'-phosphoribosyl-N-formylglycineamide + THF | cytoplasm | 2.1.2.2 | - | -
5'-phosphoribosylformyl glycinamidine synthetase | H2O + L-glutamine + ATP + 5'-phosphoribosyl-N-formylglycineamide => H+ + phosphate + L-glutamate + ADP + 5'-phosphoribosyl-N-formylglycineamidine | cytoplasm | 6.3.5.3 | - | -
phopshoribosylaminoimidazole synthetase | ATP + 5'-phosphoribosyl-N-formylglycineamidine => 2 H+ + phosphate + ADP + 5'-phosphoribosyl-5-aminoimidazole | cytoplasm | 6.3.3.1 | - | -
phosphoribosylaminoimidazole-carboxylase | H2O + CO2 + ATP + 5'-phosphoribosyl-5-aminoimidazole => H+ + phosphate + ADP + phosphoribosyl-carboxy-aminoimidazole | cytoplasm | 4.1.1.21 | - | -
phosphoribosyl amino imidazolesuccinocarbozamide synthetase | ATP + L-aspartate + phosphoribosyl-carboxy-aminoimidazole => H+ + phosphate + ADP + 5'-phosphoribosyl-4-(N-succinocarboxamide)-5-aminoimidazole | cytoplasm | 6.3.2.6 | - | -
adenylosuccinate lyase (AICAR) | 5'-phosphoribosyl-4-(N-succinocarboxamide)-5-aminoimidazole => AICAR + fumarate | cytoplasm | 4.3.2.2 | - | -
phosphoribosylaminoimidazolecarboxamide formyltransferase | AICAR + 10-formyl-THF <=> THF + phosphoribosyl-formamido-carboxamide | cytoplasm | 2.1.2.3 | - | -
glycinamide ribonucleotide transformylase | formate + ATP + 5-phospho-ribosyl-glycineamide => phosphate + ADP + 5'-phosphoribosyl-N-formylglycineamide | cytoplasm | 2.1.2.- | - | -
3',5'-cyclic-nucleotide phosphodiesterase | H2O + 3',5'-cyclic IMP => H+ + IMP | cytoplasm | 3.1.4.17 | - | -
3',5'-cyclic-nucleotide phosphodiesterase | H2O + 3',5'-cyclic CMP => H+ + CMP | cytoplasm | 3.1.4.17 | - | -
adenosine monophosphate deaminase | H+ + H2O + AMP => ammonium + IMP | cytoplasm | 3.5.4.6 | - | -
adenosylmethionine-8-amino-7-oxononanoate transaminase | 8-amino-7-oxononanoate + S-adenosyl-L-methionine <=> 7,8-diaminononanoate + S-adenosyl-4-methylthio-2-oxobutanoate | cytoplasm | 2.6.1.62 | - | -
adenylate cyclase | ATP => 3',5'-cyclic AMP + diphosphate | cytoplasm | 4.6.1.1 | - | -
3',5'-cyclic-nucleotide phosphodiesterase | H2O + 3',5'-cyclic AMP => H+ + AMP | cytoplasm | 3.1.4.17 | - | -
adenylate kinase | AMP + ATP => 2 ADP | cytoplasm | 2.7.4.3 | - | -
adenylate kinase | ATP + AMP => 2 ADP | mitochondrion | 2.7.4.3 | - | -
adenylate kinase (GTP) | AMP + GTP <=> ADP + GDP | mitochondrion | - | - | -
ATP adenylyltransferase | H+ + ATP + ADP => phosphate + P(1),P(4)-bis(5'-adenosyl) tetraphosphate | cytoplasm | 2.7.7.53 | - | -
Ap4A hydrolase | H2O + P(1),P(4)-bis(5'-adenosyl) tetraphosphate <=> 2 H+ + 2 ADP | cytoplasm | 3.6.1.41 | - | -
ATP adenylyltransferase | H+ + ADP + GTP => phosphate + P1-(5'-adenosyl),P4-(5'-guanosyl) tetraphosphate | cytoplasm | - | - | -
ATP adenylyltransferase | H+ + GTP + GDP => phosphate + P(1),P(4)-bis(5'-guanosyl) tetraphosphate | cytoplasm | - | - | -
NAD nucleosidase nuclear | H2O + NAD => H+ + ADP-ribose + nicotinamide | nucleus | 3.2.2.5 | - | -
nucleoside diphosphatase | H2O + ADP => H+ + phosphate + AMP | cytoplasm | 3.6.1.5 | - | -
nucleoside diphosphatase | H2O + GDP => H+ + phosphate + GMP | cytoplasm | 3.6.1.5 | - | -
nucleoside diphosphate kinase | ATP + GDP => ADP + GTP | cytoplasm | 2.7.4.6 | - | -
nucleoside diphosphate kinase | ATP + dIDP <=> ADP + dITP | cytoplasm | 2.7.4.6 | - | -
2'-Deoxyinosine-5'-triphosphate pyrophosphohydrolase | H2O + dITP => H+ + diphosphate + 2'-deoxyinosine-5-phosphate | cytoplasm | 3.6.1.19 | - | -
nucleoside triphosphatase | H2O + GTP => H+ + phosphate + GDP | cytoplasm | 3.6.1.5 | - | -
purine-nucleoside phosphorylase (adenosine) | phosphate + adenosine <=> adenine + alpha-D-ribose 1-phosphate | mitochondrion | 2.4.2.1 | - | -
guanosine phosphorylase | phosphate + guanosine <=> alpha-D-ribose 1-phosphate + guanine | mitochondrion | 2.4.2.1 | - | -
ribonucleoside-triphosphate reductase (ATP) | ATP + TRX1 => H2O + dATP + TRX1-disulphide | cytoplasm | 1.17.4.2 | - | -
ribonucleoside-triphosphate reductase (GTP) | GTP + TRX1 => H2O + TRX1-disulphide + dGTP | cytoplasm | 1.17.4.2 | - | -
2'-Deoxyguanosine 5'-triphosphate diphosphohydrolase | H2O + dGTP => H+ + diphosphate + dGMP | cytoplasm | 3.6.1.19 | - | -
deoxyguanylate kinase (dGMP:ATP) | ATP + dGMP <=> ADP + dGDP | cytoplasm | 2.7.4.8 | - | -
nucleoside diphosphate kinase | ATP + dGDP => ADP + dGTP | cytoplasm | 2.7.4.6 | - | -
5'-nucleotidase (dGMP) | H2O + dGMP => phosphate + 2'-deoxyguanosine | cytoplasm | 3.1.3.5 | - | -
ribonucleotide reductase | ADP + TRX1 => H2O + dADP + TRX1-disulphide | cytoplasm | 1.17.4.1 | - | -
ribonucleotide reductase | GDP + TRX1 => H2O + dGDP + TRX1-disulphide | cytoplasm | 1.17.4.1 | - | -
5'-nucleotidase (AMP) | H2O + AMP => phosphate + adenosine | cytoplasm | 3.1.3.5 | - | -
adenosine kinase | ATP + adenosine => H+ + AMP + ADP | cytoplasm | 2.7.1.20 | - | -
ADP-ribose ribophosphohydrolase | H2O + ADP-ribose => 2 H+ + AMP + ribose-5-phosphate | cytoplasm | 3.6.1.13 | - | -
GTP diphosphohydrolase (diphosphate-forming); | H2O + GTP => H+ + GMP + diphosphate | cytoplasm | 3.6.1.19 | - | -
GTP diphosphate-lyase (cyclizing; 3',5'-cyclic-GMP-forming) | H2O + GTP => H+ + 3',5'-cyclic GMP + diphosphate | cytoplasm | 4.6.1.1 | - | -
3',5'-cyclic-nucleotide phosphodiesterase | H2O + 3',5'-cyclic GMP => H+ + GMP | cytoplasm | 3.1.4.17 | - | -
nucleoside diphosphatase | H2O + IDP => H+ + phosphate + IMP | cytoplasm | 3.6.1.5 | - | -
nucleoside diphosphate kinase | ATP + IDP => ADP + ITP | cytoplasm | 2.7.4.6 | - | -
nucleoside triphosphatase | H2O + ITP => H+ + phosphate + IDP | cytoplasm | 3.6.1.5 | - | -
Inosine 5'-triphosphate pyrophosphohydrolase | H2O + ITP => H+ + IMP + diphosphate | cytoplasm | 3.6.1.19 | - | -